Benzoate degradation in Corynebacterium glutamicum (strain ATCC 13032 / DSM 20300 / JCM 1318 / LMG 3730 / NCIMB 10025)
Subsystem of Path2Models BMID000000142521, a genome-scale metabolic model of Corynebacterium glutamicum (strain ATCC 13032 / DSM 20300 / JCM 1318 / LMG 3730 / NCIMB 10025). It holds 20 reactions and 41 genes.
The model assigns no subsystems; reactions are grouped by the KEGG pathway of their KEGG reaction, so a group may be only a fragment of its pathway. Arrows are two-way because the pipeline did not curate directions.

1. Acetyl-CoA:acetyl-CoA C-acetyltransferase (MNXR341_i), EC 2.3.1.16, 2.3.1.9
   CoA + acetoacetyl-CoA(4-) ⇌ 2 acetyl-CoA(4-)  (intracellular)
   Genes: cg2625

2. R05586 (MNXR16213_i), EC 2.3.1.-
   CoA + 3-oxopimeloyl-CoA(5-) ⇌ acetyl-CoA(4-) + glutaryl-CoA(5-)  (intracellular)
   Genes: cg0155 or cg0439 or cg3163

3. acetaldehyde:NAD+ oxidoreductase (CoA-acetylating) (MNXR353_i), EC 1.2.1.10
   H(+) + NADH(2-) + acetyl-CoA(4-) ⇌ CoA + acetaldehyde + NAD(+)  (intracellular)

4. 3-oxoadipate:NAD+ oxidoreductase (MNXR15218_i), EC 1.3.1.32
   H(+) + NADH(2-) + maleylacetate ⇌ 3-oxoadipate + NAD(+)  (intracellular)
   Genes: cg1310 or cg3386

5. 3-oxoadipate:NADP+ oxidoreductase (MNXR7242_i), EC 1.3.1.32
   H(+) + maleylacetate + NADPH ⇌ NADP(+) + 3-oxoadipate  (intracellular)
   Genes: cg1310 or cg3386 or MetaCyc_GJDM_3035_MONOMER or MetaCyc_GJDM_1144_MONOMER

6. 4-carboxymethylbut-3-en-4-olide enol-lactonohydrolase (MNXR4008_i), EC 3.1.1.24
   H2O + 5-oxo-4,5-dihydro-2-furylacetate ⇌ H(+) + 3-oxoadipate  (intracellular)
   Genes: cg2626 or MetaCyc_GJDM_2369_MONOMER

7. 4-hydroxybenzoate,NADPH:oxygen oxidoreductase (3-hydroxylating) (MNXR230_i), EC 1.14.13.2, 1.14.13.33
   H2O + 3,4-dihydroxybenzoate + NADP(+) ⇌ H(+) + 4-hydroxybenzoate + dioxygen + NADPH  (intracellular)
   Genes: cg1226 or MetaCyc_GJDM_1064_MONOMER

8. 4-hydroxybenzoate,NADH:oxygen oxidoreductase (3-hydroxylating) (MNXR14769_i), EC 1.14.13.33
   H2O + 3,4-dihydroxybenzoate + NAD(+) ⇌ H(+) + NADH(2-) + 4-hydroxybenzoate + dioxygen  (intracellular)
   Genes: cg1226

9. (1R,6S)-1,6-dihydroxycyclohexa-2,4-diene-1-carboxylate:NAD+ oxidoreductase (decarboxylating) (MNXR989_i), EC 1.3.1.25
   NADH(2-) + CO(2) + catechol ⇌ (1R,6S)-1,6-dihydroxycyclohexa-2,4-diene-1-carboxylate + NAD(+)  (intracellular)
   Genes: cg2640 or MetaCyc_GJDM_2382_MONOMER

10. R05621 (MNXR986_i), EC 1.14.12.10
   H(+) + NADH(2-) + benzoate + dioxygen ⇌ (1R,6S)-1,6-dihydroxycyclohexa-2,4-diene-1-carboxylate + NAD(+)  (intracellular)
   Genes: cg2637 or cg2638 or cg2639 or MetaCyc_GJDM_2379_MONOMER or MetaCyc_GJDM_2380_MONOMER

11. R05622 (MNXR16233_i), EC 1.14.12.10
   H(+) + benzoate + dioxygen + NADPH ⇌ (1R,6S)-1,6-dihydroxycyclohexa-2,4-diene-1-carboxylate + NADP(+)  (intracellular)
   Genes: cg2637 or cg2638 or cg2639

12. Benzene-1,2,4-triol:oxygen 1,2-oxidoreductase (decyclizing) (MNXR7543_i), EC 1.13.11.37
   2 H(+) + maleylacetate ⇌ dioxygen + benzene-1,2,4-triol  (intracellular)
   Genes: cg3385 or MetaCyc_GJDM_3034_MONOMER

13. Protocatechuate:oxygen 3,4-oxidoreductase (decyclizing) (MNXR4119_i), EC 1.13.11.3
   2 H(+) + 3-carboxy-cis,cis-muconate(3-) ⇌ 3,4-dihydroxybenzoate + dioxygen  (intracellular)
   Genes: cg2630 or cg2631 or MetaCyc_GJDM_2373_MONOMER or MetaCyc_GJDM_2374_MONOMER

14. Catechol:oxygen 1,2-oxidoreductase(decyclizing) (MNXR1048_i), EC 1.13.11.1
   2 H(+) + cis,cis-muconate ⇌ catechol + dioxygen  (intracellular)
   Genes: cg1311 or cg2636 or MetaCyc_GJDM_3034_MONOMER or MetaCyc_GJDM_1145_MONOMER or MetaCyc_GJDM_2378_MONOMER

15. 2-Carboxy-2,5-dihydro-5-oxofuran-2-acetate lyase (decyclizing) (MNXR3655_i), EC 5.5.1.2
   H(+) + 3-carboxy-cis,cis-muconate(3-) ⇌ 2-(carboxylatomethyl)-5-oxo-2,5-dihydro-2-furoate(2-)  (intracellular)
   Genes: cg2244 or cg2629 or MetaCyc_GJDM_2372_MONOMER or MetaCyc_GJDM_2023_MONOMER

16. 4-Carboxymuconolactone carboxy-lyase (MNXR228_i), EC 4.1.1.44
   H(+) + 2-(carboxylatomethyl)-5-oxo-2,5-dihydro-2-furoate(2-) ⇌ CO(2) + 5-oxo-4,5-dihydro-2-furylacetate  (intracellular)
   Genes: cg1193 or cg2628 or MetaCyc_GJDM_2371_MONOMER

17. 5-oxo-2,5-dihydrofuran-2-acetate delta3-delat2-isomerase (MNXR3657_i), EC 5.3.3.4
   5-oxo-2,5-dihydro-2-furylacetate ⇌ 5-oxo-4,5-dihydro-2-furylacetate  (intracellular)
   Genes: cg2634 or MetaCyc_GJDM_2376_MONOMER

18. 2,5-Dihydro-5-oxofuran-2-acetate lyase (decyclizing) (MNXR3656_i), EC 5.5.1.1
   H(+) + cis,cis-muconate ⇌ 5-oxo-2,5-dihydro-2-furylacetate  (intracellular)
   Genes: cg2635 or MetaCyc_GJDM_2377_MONOMER

19. (S)-3-Hydroxybutanoyl-CoA hydro-lyase (MNXR1863_i), EC 4.2.1.-, 4.2.1.116, 4.2.1.17, 4.2.1.55
   H2O + crotonoyl-CoA(4-) ⇌ (S)-3-hydroxybutanoyl-CoA(4-)  (intracellular)

20. R02601 (MNXR3976_i), EC 4.2.1.-, 4.2.1.80
   H2O + 2-Hydroxy-2,4-pentadienoate ⇌ 4-hydroxy-2-oxopentanoate  (intracellular)
   Genes: MetaCyc_GJDM_1274_MONOMER

Genes: cg2625, cg3385, MetaCyc_GJDM_3034_MONOMER, cg1226, MetaCyc_GJDM_1064_MONOMER, cg2630, cg2631, MetaCyc_GJDM_2373_MONOMER, MetaCyc_GJDM_2374_MONOMER, cg1310, cg3386, MetaCyc_GJDM_3035_MONOMER, MetaCyc_GJDM_1144_MONOMER, cg2244, cg2629, MetaCyc_GJDM_2372_MONOMER, MetaCyc_GJDM_2023_MONOMER, cg1193, cg2628, MetaCyc_GJDM_2371_MONOMER, cg0155, cg0439, cg3163, cg2640, MetaCyc_GJDM_2382_MONOMER, cg2626, MetaCyc_GJDM_2369_MONOMER, cg2634, MetaCyc_GJDM_2376_MONOMER, cg2635, MetaCyc_GJDM_2377_MONOMER, cg1311, cg2636, MetaCyc_GJDM_1145_MONOMER, MetaCyc_GJDM_2378_MONOMER, cg2637, cg2638, cg2639, MetaCyc_GJDM_2379_MONOMER, MetaCyc_GJDM_2380_MONOMER, MetaCyc_GJDM_1274_MONOMER